One subsystem of AGORA2 Helicobacter pylori UM066, a genome-scale metabolic model of Helicobacter pylori UM066, version 2.01: 223 reactions.
Reactions are grouped by the subsystem they have in other AGORA2 strains.

reaction | equation | compartment | EC | gene rule | PMID
meso-2,6-Diaminoheptanedioate diffusion extracellular to periplasm | meso-2,6-Diaminoheptanedioate [extracellular] <=> meso-2,6-Diaminoheptanedioate [periplasm] | several | - | - | -
M-diaminopimelic acid ABC transport, periplasmatic | meso-2,6-Diaminoheptanedioate [periplasm] + ATP [cytoplasm] + Water [cytoplasm] => meso-2,6-Diaminoheptanedioate [cytoplasm] + ADP [cytoplasm] + proton [cytoplasm] + hydrogenphosphate [cytoplasm] | several | - | - | -
7-Aminoclonazepam diffusion extracellular to periplasm | 7-Aminoclonazepam [extracellular] <=> 7-Aminoclonazepam [periplasm] | several | - | - | -
7-Aminoclonazepam transport, reversible, hypothetical reaction, periplasmatic | 7-Aminoclonazepam [periplasm] <=> 7-Aminoclonazepam [cytoplasm] | several | - | - | -
acetoacetate diffusion extracellular to periplasm | Acetoacetate [extracellular] <=> Acetoacetate [periplasm] | several | - | - | -
Acetoacetate Transport via Proton Symport, periplasmatic | Acetoacetate [periplasm] + proton [periplasm] <=> Acetoacetate [cytoplasm] + proton [cytoplasm] | several | - | - | -
acetate diffusion extracellular to periplasm | Acetate [extracellular] <=> Acetate [periplasm] | several | - | - | -
acetate transporter, periplasmatic | Acetate [periplasm] <=> Acetate [cytoplasm] | several | - | - | -
Adenine diffusion extracellular to periplasm | Adenine [extracellular] <=> Adenine [periplasm] | several | - | - | -
Adenosylcobalamin diffusion extracellular to periplasm | Adenosylcobalamin [extracellular] <=> Adenosylcobalamin [periplasm] | several | - | - | -
Adenosylcobalamin transport via ABC system, periplasmatic | Adenosylcobalamin [periplasm] + ATP [cytoplasm] + Water [cytoplasm] => Adenosylcobalamin [cytoplasm] + ADP [cytoplasm] + proton [cytoplasm] + hydrogenphosphate [cytoplasm] | several | - | - | -
2-Oxoglutarate diffusion extracellular to periplasm | 2-Oxoglutarate [extracellular] <=> 2-Oxoglutarate [periplasm] | several | - | - | -
2-oxoglutarate reversible transport via symport, periplasmatic | 2-Oxoglutarate [periplasm] + proton [periplasm] <=> 2-Oxoglutarate [cytoplasm] + proton [cytoplasm] | several | - | - | -
L-alanyl-L-aspartate diffusion extracellular to periplasm | L-alanyl-L-aspartate [extracellular] <=> L-alanyl-L-aspartate [periplasm] | several | - | - | -
L-alanyl-L-aspartate transport via ABC system, periplasmatic | L-alanyl-L-aspartate [periplasm] + ATP [cytoplasm] + Water [cytoplasm] => ADP [cytoplasm] + L-alanyl-L-aspartate [cytoplasm] + proton [cytoplasm] + hydrogenphosphate [cytoplasm] | several | - | - | -
L-alanyl-L-glutamine diffusion extracellular to periplasm | L-alanyl-L-glutamine [extracellular] <=> L-alanyl-L-glutamine [periplasm] | several | - | - | -
L-alanyl-L-glutamine transport via ABC system, periplasmatic | L-alanyl-L-glutamine [periplasm] + ATP [cytoplasm] + Water [cytoplasm] => ADP [cytoplasm] + L-alanyl-L-glutamine [cytoplasm] + proton [cytoplasm] + hydrogenphosphate [cytoplasm] | several | - | - | -
L-alanyl-L-glutamate diffusion extracellular to periplasm | L-alanyl-L-glutamate [extracellular] <=> L-alanyl-L-glutamate [periplasm] | several | - | - | -
L-alanyl-L-glutamate transport via ABC system, periplasmatic | L-alanyl-L-glutamate [periplasm] + ATP [cytoplasm] + Water [cytoplasm] => ADP [cytoplasm] + L-alanyl-L-glutamate [cytoplasm] + proton [cytoplasm] + hydrogenphosphate [cytoplasm] | several | - | - | -
L-alanylglycine diffusion extracellular to periplasm | L-alanylglycine [extracellular] <=> L-alanylglycine [periplasm] | several | - | - | -
L-alanylglycine transport via ABC system, periplasmatic | L-alanylglycine [periplasm] + ATP [cytoplasm] + Water [cytoplasm] => ADP [cytoplasm] + L-alanylglycine [cytoplasm] + proton [cytoplasm] + hydrogenphosphate [cytoplasm] | several | - | - | -
L-alanyl-L-histidine diffusion extracellular to periplasm | L-alanyl-L-histidine [extracellular] <=> L-alanyl-L-histidine [periplasm] | several | - | - | -
L-alanyl-L-histidine transport via ABC system, periplasmatic | L-alanyl-L-histidine [periplasm] + ATP [cytoplasm] + Water [cytoplasm] => ADP [cytoplasm] + L-alanyl-L-histidine [cytoplasm] + proton [cytoplasm] + hydrogenphosphate [cytoplasm] | several | - | - | -
L-alanyl-L-leucine diffusion extracellular to periplasm | L-alanyl-L-leucine [extracellular] <=> L-alanyl-L-leucine [periplasm] | several | - | - | -
L-alanyl-L-leucine transport via ABC system, periplasmatic | L-alanyl-L-leucine [periplasm] + ATP [cytoplasm] + Water [cytoplasm] => ADP [cytoplasm] + L-alanyl-L-leucine [cytoplasm] + proton [cytoplasm] + hydrogenphosphate [cytoplasm] | several | - | - | -
L-alanyl-L-threonine diffusion extracellular to periplasm | L-alanyl-L-threonine [extracellular] <=> L-alanyl-L-threonine [periplasm] | several | - | - | -
L-alanyl-L-threonine transport via ABC system, periplasmatic | L-alanyl-L-threonine [periplasm] + ATP [cytoplasm] + Water [cytoplasm] => ADP [cytoplasm] + L-alanyl-L-threonine [cytoplasm] + proton [cytoplasm] + hydrogenphosphate [cytoplasm] | several | - | - | -
L-alanine diffusion extracellular to periplasm | L-alanine [extracellular] <=> L-alanine [periplasm] | several | - | - | -
L-Alanine Reversible Transport via Proton Symport, periplasmatic | L-alanine [periplasm] + proton [periplasm] <=> L-alanine [cytoplasm] + proton [cytoplasm] | several | - | - | -
7-Amino Nitrozepam diffusion extracellular to periplasm | 7-Amino Nitrozepam [extracellular] <=> 7-Amino Nitrozepam [periplasm] | several | - | - | -
7-Amino Nitrozepam transport, reversible, hypothetical reaction, periplasmatic | 7-Amino Nitrozepam [periplasm] <=> 7-Amino Nitrozepam [cytoplasm] | several | - | - | -
L-arginine diffusion extracellular to periplasm | L-arginine [extracellular] <=> L-arginine [periplasm] | several | - | - | -
L arginine transport in via proton symport, periplasmatic | L-arginine [periplasm] + proton [periplasm] => L-arginine [cytoplasm] + proton [cytoplasm] | several | - | - | -
L-asparagine diffusion extracellular to periplasm | L-asparagine [extracellular] <=> L-asparagine [periplasm] | several | - | - | -
L-asparagine reversible transport via proton symport, periplasmatic | L-asparagine [periplasm] + proton [periplasm] <=> L-asparagine [cytoplasm] + proton [cytoplasm] | several | - | - | -
L-aspartate diffusion extracellular to periplasm | L-aspartate [extracellular] <=> L-aspartate [periplasm] | several | - | - | -
L-aspartate reversible transport via proton symport, periplasmatic | L-aspartate [periplasm] + proton [periplasm] <=> L-aspartate [cytoplasm] + proton [cytoplasm] | several | - | - | -
Biotin diffusion extracellular to periplasm | Biotin [extracellular] <=> Biotin [periplasm] | several | - | - | -
Biotin transport via ABC system, periplasmatic | ATP [cytoplasm] + Biotin [periplasm] + Water [cytoplasm] => ADP [cytoplasm] + Biotin [cytoplasm] + proton [cytoplasm] + hydrogenphosphate [cytoplasm] | several | - | - | -
butyrate diffusion extracellular to periplasm | Butyrate [extracellular] <=> Butyrate [periplasm] | several | - | - | -
Butyrate Transport via Proton Symport, Reversible, periplasmatic | Butyrate [periplasm] + proton [periplasm] <=> Butyrate [cytoplasm] + proton [cytoplasm] | several | - | - | -
Benzamide transport via proton symport, periplasm | Benzamide [periplasm] + proton [periplasm] <=> Benzamide [cytoplasm] + proton [cytoplasm] | several | - | - | -
beta-glucuronidase reaction product export Benzoate, periplasmatic | benzoate [cytoplasm] => benzoate [periplasm] | several | - | - | -
benzoate diffusion extracellular to periplasm | benzoate [extracellular] <=> benzoate [periplasm] | several | - | - | -
chenodeoxycholate diffusion extracellular to periplasm | chenodeoxycholate [extracellular] <=> chenodeoxycholate [periplasm] | several | - | - | -
calcium(2+) diffusion extracellular to periplasm | calcium(2+) [extracellular] <=> calcium(2+) [periplasm] | several | 3.6.3.8 | - | -
Calcium transport via proton antiport, irreversible, periplasmatic | calcium(2+) [periplasm] + proton [cytoplasm] => calcium(2+) [cytoplasm] + proton [periplasm] | several | - | - | -
cadmium transport out via ABC system, periplasmatic | ATP [cytoplasm] + Cadmium [cytoplasm] + Water [cytoplasm] => ADP [cytoplasm] + Cadmium [periplasm] + proton [cytoplasm] + hydrogenphosphate [cytoplasm] | several | - | - | -
Cadmium diffusion extracellular to periplasm | Cadmium [extracellular] <=> Cadmium [periplasm] | several | - | - | -
L-cysteinylglycine diffusion extracellular to periplasm | L-cysteinylglycine [extracellular] <=> L-cysteinylglycine [periplasm] | several | - | - | -
L-cysteinylglycine transport via ABC system, periplasmatic | ATP [cytoplasm] + L-cysteinylglycine [periplasm] + Water [cytoplasm] => ADP [cytoplasm] + L-cysteinylglycine [cytoplasm] + proton [cytoplasm] + hydrogenphosphate [cytoplasm] | several | - | - | -
Chloramphenicol diffusion extracellular to periplasm | Chloramphenicol [extracellular] <=> Chloramphenicol [periplasm] | several | - | - | -
Chloramphenicol transport, reversible, hypothetical reaction, periplasmatic | Chloramphenicol [periplasm] <=> Chloramphenicol [cytoplasm] | several | - | - | -
Cholate diffusion extracellular to periplasm | Cholate [extracellular] <=> Cholate [periplasm] | several | - | - | -
Chloride diffusion extracellular to periplasm | Chloride [extracellular] <=> Chloride [periplasm] | several | - | - | -
Major Facilitator(MFS) TCDB:2.A.1.14.6, periplasmatic | Chloride [periplasm] <=> Chloride [cytoplasm] | several | - | - | -
carbon dioxide diffusion extracellular to periplasm | Carbon dioxide [extracellular] <=> Carbon dioxide [periplasm] | several | - | - | -
CO2 Transporter via Diffusion, periplasmatic | Carbon dioxide [periplasm] <=> Carbon dioxide [cytoplasm] | several | - | - | -
Co2+ diffusion extracellular to periplasm | Co2+ [extracellular] <=> Co2+ [periplasm] | several | - | - | -
cobalt transport in/out via permease (no H+), periplasmatic | Co2+ [cytoplasm] <=> Co2+ [periplasm] | several | - | - | -
Cu2+ diffusion extracellular to periplasm | Cu2+ [extracellular] <=> Cu2+ [periplasm] | several | - | - | -
Copper transport via ABC system, periplasmatic | ATP [cytoplasm] + Cu2+ [periplasm] + Water [cytoplasm] => ADP [cytoplasm] + Cu2+ [cytoplasm] + proton [cytoplasm] + hydrogenphosphate [cytoplasm] | several | - | - | -
Copper export via ATPase, periplasmatic | ATP [cytoplasm] + Cu2+ [cytoplasm] + Water [cytoplasm] => ADP [cytoplasm] + Cu2+ [periplasm] + proton [cytoplasm] + hydrogenphosphate [cytoplasm] | several | - | - | -
L-cysteine diffusion extracellular to periplasm | L-cysteine [extracellular] <=> L-cysteine [periplasm] | several | - | - | -
L-cysteine reversible transport via proton symport, periplasmatic | L-cysteine [periplasm] + proton [periplasm] <=> L-cysteine [cytoplasm] + proton [cytoplasm] | several | - | - | -
Clonazepam diffusion extracellular to periplasm | Clonazepam [extracellular] <=> Clonazepam [periplasm] | several | - | - | -
Clonazepam transport, reversible, hypothetical reaction, periplasmatic | Clonazepam [periplasm] <=> Clonazepam [cytoplasm] | several | - | - | -
deoxycholic acid diffusion extracellular to periplasm | deoxycholic acid [extracellular] <=> deoxycholic acid [periplasm] | several | - | - | -
laurate diffusion extracellular to periplasm | laurate [extracellular] <=> laurate [periplasm] | several | - | - | -
Fatty acid (dodecanoate) transport via facilitated irreversible diffusion, periplasmatic | laurate [periplasm] <=> laurate [cytoplasm] | several | - | - | -
glycochenodeoxycholate diffusion extracellular to periplasm | glycochenodeoxycholate [extracellular] <=> glycochenodeoxycholate [periplasm] | several | - | - | -
Fe2+ diffusion extracellular to periplasm | Fe2+ [extracellular] <=> Fe2+ [periplasm] | several | - | - | -
iron (II) transport via ABC system, periplasmatic | ATP [cytoplasm] + Fe2+ [periplasm] + Water [cytoplasm] => ADP [cytoplasm] + Fe2+ [cytoplasm] + proton [cytoplasm] + hydrogenphosphate [cytoplasm] | several | - | - | -
Fe3+ diffusion extracellular to periplasm | Fe3+ [extracellular] <=> Fe3+ [periplasm] | several | - | - | -
iron (III) transport via ABC system, periplasmatic | ATP [cytoplasm] + Fe3+ [periplasm] + Water [cytoplasm] => ADP [cytoplasm] + Fe3+ [cytoplasm] + proton [cytoplasm] + hydrogenphosphate [cytoplasm] | several | 3.6.3.30 | - | -
Folate diffusion extracellular to periplasm | Folate [extracellular] <=> Folate [periplasm] | several | - | - | -
FOLt, periplasmatic | Folate [periplasm] + proton [periplasm] <=> Folate [cytoplasm] + proton [cytoplasm] | several | - | - | -
Formate diffusion extracellular to periplasm | Formate [extracellular] <=> Formate [periplasm] | several | - | - | -
formate transport via diffusion, periplasmatic | Formate [periplasm] <=> Formate [cytoplasm] | several | - | - | -
Fumarate diffusion extracellular to periplasm | Fumarate [extracellular] <=> Fumarate [periplasm] | several | - | - | -
fumarate reversible transport via symport, periplasmatic | Fumarate [periplasm] + proton [periplasm] <=> Fumarate [cytoplasm] + proton [cytoplasm] | several | - | - | -
D-Galactose diffusion extracellular to periplasm | D-Galactose [extracellular] <=> D-Galactose [periplasm] | several | - | - | -
D-Galactose Transport via Proton Symport, periplasmatic | D-Galactose [periplasm] + 2 proton [periplasm] <=> D-Galactose [cytoplasm] + 2 proton [cytoplasm] | several | - | - | -
Glycocholate diffusion extracellular to periplasm | glycocholate [extracellular] <=> glycocholate [periplasm] | several | - | - | -
D-gluconate diffusion extracellular to periplasm | D-gluconate [extracellular] <=> D-gluconate [periplasm] | several | - | - | -
D-gluconate transport via proton symport, reversible, periplasmatic | D-gluconate [periplasm] + proton [periplasm] <=> D-gluconate [cytoplasm] + proton [cytoplasm] | several | - | - | -
D-glucose diffusion extracellular to periplasm | D-glucose [extracellular] <=> D-glucose [periplasm] | several | - | - | -
D-glucose transport via ABC system, periplasmatic | ATP [cytoplasm] + D-glucose [periplasm] + Water [cytoplasm] => ADP [cytoplasm] + D-glucose [cytoplasm] + proton [cytoplasm] + hydrogenphosphate [cytoplasm] | several | 3.6.3.17 | - | -
D-glucose transport in via proton symport, periplasmatic | D-glucose [periplasm] + proton [periplasm] => D-glucose [cytoplasm] + proton [cytoplasm] | several | - | - | -
L-glutamine diffusion extracellular to periplasm | L-glutamine [extracellular] <=> L-glutamine [periplasm] | several | - | - | -
L-glutamine transport via ABC system, periplasmatic | ATP [cytoplasm] + L-glutamine [periplasm] + Water [cytoplasm] => ADP [cytoplasm] + L-glutamine [cytoplasm] + proton [cytoplasm] + hydrogenphosphate [cytoplasm] | several | 3.6.3.21 | - | -
L-glutamate diffusion extracellular to periplasm | L-glutamate [extracellular] <=> L-glutamate [periplasm] | several | - | - | -
L-glutamate transport via proton symport, reversible, periplasmatic | L-glutamate [periplasm] + proton [periplasm] <=> L-glutamate [cytoplasm] + proton [cytoplasm] | several | - | - | -
Na+/glutamate symport (reversible), periplasmatic | L-glutamate [periplasm] + Sodium [periplasm] <=> L-glutamate [cytoplasm] + Sodium [cytoplasm] | several | - | - | -
Glycyl-L-asparagine diffusion extracellular to periplasm | Glycyl-L-asparagine [extracellular] <=> Glycyl-L-asparagine [periplasm] | several | - | - | -
Glycyl-L-asparagine transport via ABC system, periplasmatic | ATP [cytoplasm] + Glycyl-L-asparagine [periplasm] + Water [cytoplasm] => ADP [cytoplasm] + Glycyl-L-asparagine [cytoplasm] + proton [cytoplasm] + hydrogenphosphate [cytoplasm] | several | - | - | -
Glycyl-L-aspartate diffusion extracellular to periplasm | Glycyl-L-aspartate [extracellular] <=> Glycyl-L-aspartate [periplasm] | several | - | - | -
Glycyl-L-aspartate transport via ABC system, periplasmatic | ATP [cytoplasm] + Glycyl-L-aspartate [periplasm] + Water [cytoplasm] => ADP [cytoplasm] + Glycyl-L-aspartate [cytoplasm] + proton [cytoplasm] + hydrogenphosphate [cytoplasm] | several | - | - | -
glycine betaine diffusion extracellular to periplasm | glycine betaine [extracellular] <=> glycine betaine [periplasm] | several | - | - | -
Glycine betaine transport via ABC system, periplasmatic | ATP [cytoplasm] + glycine betaine [periplasm] + Water [cytoplasm] => ADP [cytoplasm] + glycine betaine [cytoplasm] + proton [cytoplasm] + hydrogenphosphate [cytoplasm] | several | - | - | -
Gly-Cys diffusion extracellular to periplasm | Gly-Cys [extracellular] <=> Gly-Cys [periplasm] | several | - | - | -
Gly-Cys ABC transporter, periplasmatic | ATP [cytoplasm] + Gly-Cys [periplasm] + Water [cytoplasm] => ADP [cytoplasm] + Gly-Cys [cytoplasm] + proton [cytoplasm] + hydrogenphosphate [cytoplasm] | several | - | - | -
Glycyl-L-glutamine diffusion extracellular to periplasm | Glycyl-L-glutamine [extracellular] <=> Glycyl-L-glutamine [periplasm] | several | - | - | -
Glycyl-L-glutamine transport via ABC system, periplasmatic | ATP [cytoplasm] + Glycyl-L-glutamine [periplasm] + Water [cytoplasm] => ADP [cytoplasm] + Glycyl-L-glutamine [cytoplasm] + proton [cytoplasm] + hydrogenphosphate [cytoplasm] | several | - | - | -
Glycyl-L-glutamate diffusion extracellular to periplasm | Glycyl-L-glutamate [extracellular] <=> Glycyl-L-glutamate [periplasm] | several | - | - | -
Glycyl-L-glutamate transport via ABC system, periplasmatic | ATP [cytoplasm] + Glycyl-L-glutamate [periplasm] + Water [cytoplasm] => ADP [cytoplasm] + Glycyl-L-glutamate [cytoplasm] + proton [cytoplasm] + hydrogenphosphate [cytoplasm] | several | - | - | -
Glycylleucine diffusion extracellular to periplasm | Glycylleucine [extracellular] <=> Glycylleucine [periplasm] | several | - | - | -
Transport of Glycylleucine by the Apical Pept1 Amino Acid Transporters, periplasmatic | Glycylleucine [periplasm] + proton [periplasm] => Glycylleucine [cytoplasm] + proton [cytoplasm] | several | - | - | -
Glycyl-L-methionine diffusion extracellular to periplasm | Glycyl-L-methionine [extracellular] <=> Glycyl-L-methionine [periplasm] | several | - | - | -
Glycyl-L-methionine transport via ABC system, periplasmatic | ATP [cytoplasm] + Glycyl-L-methionine [periplasm] + Water [cytoplasm] => ADP [cytoplasm] + Glycyl-L-methionine [cytoplasm] + proton [cytoplasm] + hydrogenphosphate [cytoplasm] | several | - | - | -
Glycylphenylalanine diffusion extracellular to periplasm | Glycylphenylalanine [extracellular] <=> Glycylphenylalanine [periplasm] | several | - | - | -
Glycyl-L-phenylalanine transport via ABC system, periplasmatic | ATP [cytoplasm] + Glycylphenylalanine [periplasm] + Water [cytoplasm] => ADP [cytoplasm] + Glycylphenylalanine [cytoplasm] + proton [cytoplasm] + hydrogenphosphate [cytoplasm] | several | - | - | -
Glycylproline diffusion extracellular to periplasm | Glycylproline [extracellular] <=> Glycylproline [periplasm] | several | - | - | -
Glycyl-L-proline transport via ABC system, periplasmatic | ATP [cytoplasm] + Glycylproline [periplasm] + Water [cytoplasm] => ADP [cytoplasm] + Glycylproline [cytoplasm] + proton [cytoplasm] + hydrogenphosphate [cytoplasm] | several | - | - | -
Glycyl-L-tyrosine diffusion extracellular to periplasm | Glycyl-L-tyrosine [extracellular] <=> Glycyl-L-tyrosine [periplasm] | several | - | - | -
Glycyl-L-tyrosine transport via ABC system, periplasmatic | ATP [cytoplasm] + Glycyl-L-tyrosine [periplasm] + Water [cytoplasm] => ADP [cytoplasm] + Glycyl-L-tyrosine [cytoplasm] + proton [cytoplasm] + hydrogenphosphate [cytoplasm] | several | - | - | -
Glycine diffusion extracellular to periplasm | Glycine [extracellular] <=> Glycine [periplasm] | several | - | - | -
Glycine Reversible Transport via Proton Symport, periplasmatic | Glycine [periplasm] + proton [periplasm] <=> Glycine [cytoplasm] + proton [cytoplasm] | several | - | - | -
Water diffusion extracellular to periplasm | Water [extracellular] <=> Water [periplasm] | several | - | - | -
H2O Transport via Diffusion, periplasmatic | Water [periplasm] <=> Water [cytoplasm] | several | - | - | -
Hydrogen sulfide diffusion extracellular to periplasm | Hydrogen sulfide [extracellular] <=> Hydrogen sulfide [periplasm] | several | - | - | -
h2s transport (diffusion), periplasmatic | Hydrogen sulfide [periplasm] <=> Hydrogen sulfide [cytoplasm] | several | - | - | -
Mercury (Hg+2) ABC transporter, periplasmatic | ATP [cytoplasm] + Water [cytoplasm] + Hg2+ [cytoplasm] => ADP [cytoplasm] + proton [cytoplasm] + Hg2+ [periplasm] + hydrogenphosphate [cytoplasm] | several | - | - | -
Hg2+ diffusion extracellular to periplasm | Hg2+ [extracellular] <=> Hg2+ [periplasm] | several | - | - | -
L-histidine diffusion extracellular to periplasm | L-histidine [extracellular] <=> L-histidine [periplasm] | several | - | - | -
L-histidine reversible transport via proton symport, periplasmatic | proton [periplasm] + L-histidine [periplasm] <=> proton [cytoplasm] + L-histidine [cytoplasm] | several | - | - | -
Hypoxanthine diffusion extracellular to periplasm | Hypoxanthine [extracellular] <=> Hypoxanthine [periplasm] | several | - | - | -
Hypoxanthine Transport, periplasmatic | Hypoxanthine [periplasm] <=> Hypoxanthine [cytoplasm] | several | - | - | -
proton diffusion extracellular to periplasm | proton [extracellular] <=> proton [periplasm] | several | - | - | -
L-isoleucine diffusion extracellular to periplasm | L-isoleucine [extracellular] <=> L-isoleucine [periplasm] | several | - | - | -
L-isoleucine reversible transport via proton symport, periplasmatic | proton [periplasm] + L-isoleucine [periplasm] <=> proton [cytoplasm] + L-isoleucine [cytoplasm] | several | - | - | -
potassium diffusion extracellular to periplasm | potassium [extracellular] <=> potassium [periplasm] | several | - | - | -
potassium transport via uniport reversible (facilitated diffusion), periplasmatic | potassium [periplasm] <=> potassium [cytoplasm] | several | - | - | -
ZN2t4, periplasmatic | proton [periplasm] + potassium [periplasm] + Zinc [cytoplasm] <=> proton [cytoplasm] + potassium [cytoplasm] + Zinc [periplasm] | several | - | - | -
Zinc diffusion extracellular to periplasm | Zinc [extracellular] <=> Zinc [periplasm] | several | - | - | -
L-lactate diffusion extracellular to periplasm | L-lactate [extracellular] <=> L-lactate [periplasm] | several | - | - | -
L-Lactate Reversible Transport via Proton Symport, periplasmatic | proton [periplasm] + L-lactate [periplasm] <=> proton [cytoplasm] + L-lactate [cytoplasm] | several | - | - | -
L-leucine diffusion extracellular to periplasm | L-leucine [extracellular] <=> L-leucine [periplasm] | several | - | - | -
L-leucine reversible transport via proton symport, periplasmatic | proton [periplasm] + L-leucine [periplasm] <=> proton [cytoplasm] + L-leucine [cytoplasm] | several | - | - | -
Glycodeoxycholic Acid diffusion extracellular to periplasm | Glycodeoxycholic Acid [extracellular] <=> Glycodeoxycholic Acid [periplasm] | several | - | - | -
(S)-malate(2-) diffusion extracellular to periplasm | L-malate [extracellular] <=> L-malate [periplasm] | several | - | - | -
na1[c]/malate symporter, periplasmatic | L-malate [periplasm] + Sodium [periplasm] <=> L-malate [cytoplasm] + Sodium [cytoplasm] | several | - | - | -
L-malate reversible transport via proton symport, periplasmatic | proton [periplasm] + L-malate [periplasm] <=> proton [cytoplasm] + L-malate [cytoplasm] | several | - | - | -
L-methionyl-L-alanine diffusion extracellular to periplasm | L-methionyl-L-alanine [extracellular] <=> L-methionyl-L-alanine [periplasm] | several | - | - | -
L-methionyl-L-alanine transport via ABC system, periplasmatic | ATP [cytoplasm] + Water [cytoplasm] + L-methionyl-L-alanine [periplasm] => ADP [cytoplasm] + proton [cytoplasm] + L-methionyl-L-alanine [cytoplasm] + hydrogenphosphate [cytoplasm] | several | - | - | -
L-methionine-R-sulfoxide diffusion extracellular to periplasm | L-methionine-R-sulfoxide [extracellular] <=> L-methionine-R-sulfoxide [periplasm] | several | - | - | -
L-methionine R-oxide transport via ABC system, periplasmatic | ATP [cytoplasm] + Water [cytoplasm] + L-methionine-R-sulfoxide [periplasm] => ADP [cytoplasm] + proton [cytoplasm] + L-methionine-R-sulfoxide [cytoplasm] + hydrogenphosphate [cytoplasm] | several | - | - | -
L-Methionine Sulfoxide diffusion extracellular to periplasm | L-Methionine Sulfoxide [extracellular] <=> L-Methionine Sulfoxide [periplasm] | several | - | - | -
L-methionine S-oxide transport via ABC system, periplasmatic | ATP [cytoplasm] + Water [cytoplasm] + L-Methionine Sulfoxide [periplasm] => ADP [cytoplasm] + proton [cytoplasm] + L-Methionine Sulfoxide [cytoplasm] + hydrogenphosphate [cytoplasm] | several | - | - | -
D-Methionine diffusion extracellular to periplasm | D-Methionine [extracellular] <=> D-Methionine [periplasm] | several | - | - | -
D-methionine transport via ABC system, periplasmatic | ATP [cytoplasm] + Water [cytoplasm] + D-Methionine [periplasm] => ADP [cytoplasm] + proton [cytoplasm] + D-Methionine [cytoplasm] + hydrogenphosphate [cytoplasm] | several | - | - | -
L-methionine diffusion extracellular to periplasm | L-methionine [extracellular] <=> L-methionine [periplasm] | several | - | - | -
L-methionine transport via ABC system, periplasmatic | ATP [cytoplasm] + Water [cytoplasm] + L-methionine [periplasm] => ADP [cytoplasm] + proton [cytoplasm] + L-methionine [cytoplasm] + hydrogenphosphate [cytoplasm] | several | - | - | -
magnesium diffusion extracellular to periplasm | magnesium [extracellular] <=> magnesium [periplasm] | several | - | - | -
magnesium transport via ABC system, periplasmatic | ATP [cytoplasm] + Water [cytoplasm] + magnesium [periplasm] => ADP [cytoplasm] + proton [cytoplasm] + magnesium [cytoplasm] + hydrogenphosphate [cytoplasm] | several | - | - | -
magnesium transport in/out via permease (no H+), periplasmatic | magnesium [cytoplasm] <=> magnesium [periplasm] | several | - | - | -
Mn2+ diffusion extracellular to periplasm | Mn2+ [extracellular] <=> Mn2+ [periplasm] | several | - | - | -
manganese transport in via proton symport, periplasmatic | proton [periplasm] + Mn2+ [periplasm] => proton [cytoplasm] + Mn2+ [cytoplasm] | several | - | - | -
Menaquinone 7 diffusion extracellular to periplasm | Menaquinone 7 [extracellular] <=> Menaquinone 7 [periplasm] | several | - | - | -
Menaquinone secretion (menaquinone 7), periplasmatic | Menaquinone 7 [periplasm] => Menaquinone 7 [cytoplasm] | several | - | - | -
Sodium diffusion extracellular to periplasm | Sodium [extracellular] <=> Sodium [periplasm] | several | - | - | -
nark, periplasmatic | Nitrite [cytoplasm] => Nitrite [periplasm] | several | - | - | -
Nitrite diffusion extracellular to periplasm | Nitrite [extracellular] <=> Nitrite [periplasm] | several | - | - | -
sodium transport out via proton antiport, periplasmatic | proton [periplasm] + Sodium [cytoplasm] => proton [cytoplasm] + Sodium [periplasm] | several | - | - | -
Nicotinamide transport by proton symport reversible, periplasmatic | proton [cytoplasm] + Nicotinamide [cytoplasm] <=> proton [periplasm] + Nicotinamide [periplasm] | several | - | - | -
Nicotinamide diffusion extracellular to periplasm | Nicotinamide [extracellular] <=> Nicotinamide [periplasm] | several | - | - | -
Nitrosochloramphenicol diffusion extracellular to periplasm | Nitrosochloramphenicol [extracellular] <=> Nitrosochloramphenicol [periplasm] | several | - | - | -
Nitrosochloramphenicol transport, reversible, hypothetical reaction, periplasmatic | Nitrosochloramphenicol [periplasm] <=> Nitrosochloramphenicol [cytoplasm] | several | - | - | -
Transport of Ammonium ion, periplasmatic | Ammonium [periplasm] <=> Ammonium [cytoplasm] | several | - | - | -
Ammonium diffusion extracellular to periplasm | Ammonium [extracellular] <=> Ammonium [periplasm] | several | - | - | -
nickel diffusion extracellular to periplasm | nickel [extracellular] <=> nickel [periplasm] | several | - | - | -
nickel transport via ABC system, periplasmatic | ATP [cytoplasm] + Water [cytoplasm] + nickel [periplasm] => ADP [cytoplasm] + proton [cytoplasm] + nickel [cytoplasm] + hydrogenphosphate [cytoplasm] | several | - | - | -
Nitrazepam, Benzalin, Neozepam diffusion extracellular to periplasm | Nitrazepam, Benzalin, Neozepam [extracellular] <=> Nitrazepam, Benzalin, Neozepam [periplasm] | several | - | - | -
Nitrazepam transport, reversible, hypothetical reaction, periplasmatic | Nitrazepam, Benzalin, Neozepam [periplasm] <=> Nitrazepam, Benzalin, Neozepam [cytoplasm] | several | - | - | -
O2 transport in via diffusion, periplasmatic | O2 [periplasm] => O2 [cytoplasm] | several | - | - | -
O2 diffusion extracellular to periplasm | O2 [extracellular] <=> O2 [periplasm] | several | - | - | -
Lead diffusion extracellular to periplasm | Lead [extracellular] <=> Lead [periplasm] | several | - | - | -
Lead (Pb+2) ABC transporter, periplasmatic | ATP [cytoplasm] + Water [cytoplasm] + Lead [cytoplasm] => ADP [cytoplasm] + proton [cytoplasm] + Lead [periplasm] + hydrogenphosphate [cytoplasm] | several | - | - | -
Protoheme diffusion extracellular to periplasm | Protoheme [extracellular] <=> Protoheme [periplasm] | several | - | - | -
Heme transport via ABC system, periplasmatic | ATP [cytoplasm] + Water [cytoplasm] + Protoheme [periplasm] => ADP [cytoplasm] + proton [cytoplasm] + Protoheme [cytoplasm] + hydrogenphosphate [cytoplasm] | several | - | - | -
L-phenylalanine diffusion extracellular to periplasm | L-phenylalanine [extracellular] <=> L-phenylalanine [periplasm] | several | - | - | -
L-phenylalanine reversible transport via proton symport, periplasmatic | proton [periplasm] + L-phenylalanine [periplasm] <=> proton [cytoplasm] + L-phenylalanine [cytoplasm] | several | - | - | -
Transport of Orthophosphate, periplasmatic | proton [periplasm] + hydrogenphosphate [periplasm] <=> proton [cytoplasm] + hydrogenphosphate [cytoplasm] | several | - | - | -
hydrogenphosphate diffusion extracellular to periplasm | hydrogenphosphate [extracellular] <=> hydrogenphosphate [periplasm] | several | - | - | -
(R)-Pantothenate diffusion extracellular to periplasm | (R)-Pantothenate [extracellular] <=> (R)-Pantothenate [periplasm] | several | - | - | -
Pantothenate transport via ECF transporter, periplasmatic | ATP [cytoplasm] + Water [cytoplasm] + (R)-Pantothenate [periplasm] => ADP [cytoplasm] + proton [cytoplasm] + hydrogenphosphate [cytoplasm] + (R)-Pantothenate [cytoplasm] | several | - | - | -
Diphosphate export via proton symport, periplasmatic | proton [cytoplasm] + Diphosphate [cytoplasm] => proton [periplasm] + Diphosphate [periplasm] | several | - | - | -
Diphosphate diffusion extracellular to periplasm | Diphosphate [extracellular] <=> Diphosphate [periplasm] | several | - | - | -
L-proline diffusion extracellular to periplasm | L-proline [extracellular] <=> L-proline [periplasm] | several | - | - | -
Transport of Proline via Pat4, periplasmatic | L-proline [periplasm] <=> L-proline [cytoplasm] | several | - | - | -
L-proline transport via ABC system, periplasmatic | ATP [cytoplasm] + Water [cytoplasm] + L-proline [periplasm] => ADP [cytoplasm] + proton [cytoplasm] + hydrogenphosphate [cytoplasm] + L-proline [cytoplasm] | several | - | - | -
L proline transport in via proton symport, periplasmatic | proton [periplasm] + L-proline [periplasm] => proton [cytoplasm] + L-proline [cytoplasm] | several | - | - | -
Na+/Proline-L Symporter, periplasmatic | Sodium [periplasm] + L-proline [periplasm] => Sodium [cytoplasm] + L-proline [cytoplasm] | several | - | - | -
Putrescine diffusion extracellular to periplasm | Putrescine [extracellular] <=> Putrescine [periplasm] | several | - | - | -
putrescine transport in via proton symport, periplasmatic | proton [periplasm] + Putrescine [periplasm] => proton [cytoplasm] + Putrescine [cytoplasm] | several | - | - | -
Pyridoxine diffusion extracellular to periplasm | Pyridoxine [extracellular] <=> Pyridoxine [periplasm] | several | - | - | -
Pyridoxine transport via ECF transporter, periplasmatic | ATP [cytoplasm] + Water [cytoplasm] + Pyridoxine [periplasm] => ADP [cytoplasm] + proton [cytoplasm] + hydrogenphosphate [cytoplasm] + Pyridoxine [cytoplasm] | several | - | - | -
pyruvate diffusion extracellular to periplasm | Pyruvate [extracellular] <=> Pyruvate [periplasm] | several | - | - | -
Transport of Pyruvate Reversible via Proton Symport, periplasmatic | proton [periplasm] + Pyruvate [periplasm] <=> proton [cytoplasm] + Pyruvate [cytoplasm] | several | - | - | -
Riboflavin diffusion extracellular to periplasm | Riboflavin [extracellular] <=> Riboflavin [periplasm] | several | - | - | -
riboflavin transport in via proton symport reversible, periplasmatic | proton [periplasm] + Riboflavin [periplasm] <=> proton [cytoplasm] + Riboflavin [cytoplasm] | several | - | - | -
L-serine diffusion extracellular to periplasm | L-serine [extracellular] <=> L-serine [periplasm] | several | - | - | -
L-serine reversible transport via proton symport, periplasmatic | proton [periplasm] + L-serine [periplasm] <=> proton [cytoplasm] + L-serine [cytoplasm] | several | - | - | -
sulfate diffusion extracellular to periplasm | sulfate [extracellular] <=> sulfate [periplasm] | several | - | - | -
sulfate transport in via proton symport, periplasmatic | proton [periplasm] + sulfate [periplasm] <=> proton [cytoplasm] + sulfate [cytoplasm] | several | - | - | -
Spermidine diffusion extracellular to periplasm | Spermidine [extracellular] <=> Spermidine [periplasm] | several | - | - | -
spermidine transport via ABC system, periplasmatic | ATP [cytoplasm] + Water [cytoplasm] + Spermidine [periplasm] => ADP [cytoplasm] + proton [cytoplasm] + hydrogenphosphate [cytoplasm] + Spermidine [cytoplasm] | several | 3.6.3.31 | - | -
Succinate diffusion extracellular to periplasm | Succinate [extracellular] <=> Succinate [periplasm] | several | - | - | -
succinate transport via proton symport, periplasmatic | proton [periplasm] + Succinate [periplasm] <=> proton [cytoplasm] + Succinate [cytoplasm] | several | - | - | -
Taurine diffusion extracellular to periplasm | Taurine [extracellular] <=> Taurine [periplasm] | several | - | - | -
Taurocholate diffusion extracellular to periplasm | taurocholate [extracellular] <=> taurocholate [periplasm] | several | - | - | -
taurochenodeoxycholate diffusion extracellular to periplasm | taurochenodeoxycholate [extracellular] <=> taurochenodeoxycholate [periplasm] | several | - | - | -
Taurodeoxycholic acid diffusion extracellular to periplasm | Taurodeoxycholic acid [extracellular] <=> Taurodeoxycholic acid [periplasm] | several | - | - | -
Thiamin diffusion extracellular to periplasm | Thiamin [extracellular] <=> Thiamin [periplasm] | several | - | - | -
Thiamine Transport in via Proton Antiport, periplasmatic | proton [cytoplasm] + Thiamin [periplasm] <=> proton [periplasm] + Thiamin [cytoplasm] | several | - | - | -
Thymidine diffusion extracellular to periplasm | Thymidine [extracellular] <=> Thymidine [periplasm] | several | - | - | -
Thymidine Transport in via Proton Symport Reversible, periplasmatic | proton [periplasm] + Thymidine [periplasm] <=> proton [cytoplasm] + Thymidine [cytoplasm] | several | - | - | -
tetradecanoate (n-C14:0) diffusion extracellular to periplasm | tetradecanoate (n-C14:0) [extracellular] <=> tetradecanoate (n-C14:0) [periplasm] | several | - | - | -
Tetradecanoate transport via proton symport, periplasmatic | proton [periplasm] + tetradecanoate (n-C14:0) [periplasm] => proton [cytoplasm] + tetradecanoate (n-C14:0) [cytoplasm] | several | - | - | -
Urea diffusion extracellular to periplasm | Urea [extracellular] <=> Urea [periplasm] | several | - | - | -
Urea Transport via Facilitate Diffusion, periplasmatic | Urea [periplasm] <=> Urea [cytoplasm] | several | - | - | -
L-valine diffusion extracellular to periplasm | L-valine [extracellular] <=> L-valine [periplasm] | several | - | - | -
L-valine reversible transport via proton symport, periplasmatic | proton [periplasm] + L-valine [periplasm] <=> proton [cytoplasm] + L-valine [cytoplasm] | several | - | - | -

Subsystem: Transport, periplasmatic